One subsystem of AGORA2 Eubacterium sp SB2, a genome-scale metabolic model of Eubacterium sp SB2, version 2.01: 10 reactions and 20 genes.

reaction | equation | compartment | EC | gene rule | PMID
Alanine Racemase | L-alanine <-> D-alanine | cytosol | 5.1.1.1 | BN1938_RS20210 or BN1938_RS05835 | -
D-alanine--D-alanine ligase (EC 6.3.2.4) | 2 D-alanine + ATP -> ADP + D-Alanyl-D-alanine + H+ + phosphate | cytosol | 6.3.2.4 | BN1938_RS11285 | -
aspartase racemase | D-aspartate <-> L-aspartate | cytosol | 5.1.1.13 | BN1938_RS05835 | -
Argininosuccinate Synthase | L-aspartate + ATP + L-citrulline -> AMP + N(omega)-(L-Arginino)succinate + H+ + Diphosphate | cytosol | 6.3.4.5 | BN1938_RS07015 | -
Argininosuccinate Lyase | N(omega)-(L-Arginino)succinate <-> L-arginine + Fumarate | cytosol | 4.3.2.1 | BN1938_RS06165 | -
Asparagine Synthase (Glutamine-Hydrolysing) | L-aspartate + ATP + L-glutamine + H2O -> AMP + L-asparagine + L-glutamate + H+ + Diphosphate | cytosol | 6.3.5.4 | BN1938_RS12370 or BN1938_RS10505 or BN1938_RS10210 | -
L-Asparagine Amidohydrolase / Cyanoamino Acid Metabolism / Nitrogen Metabolism Ec:3.5.1.1 Ec:3.5.1.38 | L-asparagine + H2O -> L-aspartate + Ammonium | cytosol | 3.5.1.38 | BN1938_RS08385 or (BN1938_RS08280 or BN1938_RS11400) | -
asparagine synthetase | L-aspartate + ATP + Ammonium -> AMP + L-asparagine + H+ + Diphosphate | cytosol | 6.3.1.1 | BN1938_RS04965 | -
L-aspartase | L-aspartate -> Fumarate + Ammonium | cytosol | 4.3.1.1 | BN1938_RS18035 | -
Aspartate Transaminase | 2-Oxoglutarate + L-aspartate <-> L-glutamate + Oxaloacetate | cytosol | 2.6.1.1 | (BN1938_RS03395 or BN1938_RS22095 or BN1938_RS05715 or BN1938_RS19565 or BN1938_RS04760 or BN1938_RS19490 or BN1938_RS07410) or BN1938_RS07410 | -

Subsystem: Alanine and aspartate metabolism